Biosynthesis of Siderophore Group Nonribosomal Peptides (SMP0378194)

Organism: Neisseria macacae ATCC 33926
Category: Metabolite Pathway / Metabolic
Propagated by homology from SMP0000783

Description
2,3-Dihydroxybenzoate is created from chorismate through isochorismate and 2,3-dihydroxy-2,3-dihydrobenzoate. The biosynthesis of 2,3-dihydroxybenzoate starts from chorismate being converted into isochorismate through isochorismate synthase entC. The N-terminal isochorismate lyase domain of EntB adds hydrogen to the pyruvate group of isochorismate to create 2,3-dihydro-2,3-dihydroxybenzoate. this latter compound to 2,3-dihydroxybenzoate is then converted by the catalyzation of EntA dehydrogenase. This compound then interacts with L-serine and ATP through the enterobactin synthase protein complex resulting in the production of enterobactin. Enterobactin is exported into the periplasmic space through the enterobactin exporter entS. Enterobactin is then exported into the environment through the outer membrane protein TolC. In the environment, enterobactin reacts with iron to produce ferric enterobactin. It is then imported into the periplasmic space through a ferric enterobactin outer membrane transport complex. Ferric enterobactin continues it's journey and enters the cytoplasm via a ferric enterobactin ABC transporter. Once inside the cytoplasm, ferric enterobactin spontaneously releases the iron ion from the enterobactin. Alternatively, it can react with water through an enterochelin esterase resulting in the release of 2,3-dihydroxybenzoylserine, Fe3+, and hydrogen ions.